One subsystem of Path2Models BMID000000140775, a genome-scale metabolic model of Clostridium difficile (strain CD196): 3 reactions and 2 genes.
The model assigns no subsystems; reactions are grouped by the KEGG pathway of their KEGG reaction, so a group may be only a fragment of its pathway. Arrows are two-way because the pipeline did not curate directions.

reaction | equation | compartment | EC | gene rule | PMID
D-threo-2,4-diaminopentanoate:NADP+ oxidoreductase(deaminating) | H(+) + NH4(+) + 2-amino-4-oxopentanoic acid zwitterion + NADPH ⇌ (2R,4S)-2,4-diazaniumylpentanoate + H2O + NADP(+) | intracellular | 1.2.1.12, 1.4.1.12 | - | -
D-Ornithine 4,5-aminomutase | D-ornithinium(1+) ⇌ (2R,4S)-2,4-diazaniumylpentanoate | intracellular | 5.4.3.5 | MetaCyc_GJED_490_MONOMER or MetaCyc_GJED_491_MONOMER | -
ornithine racemase | L-ornithinium(1+) ⇌ D-ornithinium(1+) | intracellular | 5.1.1.10, 5.1.1.12, 5.1.1.9 | - | -

Genes: MetaCyc_GJED_490_MONOMER, MetaCyc_GJED_491_MONOMER

Subsystem: D-Arginine and D-ornithine metabolism